Cardiolipin Biosynthesis CL(13:0/i-13:0/16:0/i-24:0) (SMP0197053)

Organism: Homo sapiens
Category: Metabolic

Description:
Cardiolipin (CL) is an important component of the inner mitochondrial membrane where it constitutes about 20% of the total lipid composition. It is essential for the optimal function of numerous enzymes that are involved in mitochondrial energy metabolism (Wikipedia). Cardiolipin biosynthesis occurs mainly in the mitochondria, but there also exists an alternative synthesis route for CDP-diacylglycerol that takes place in the endoplasmic reticulum. This second route may supplement this pathway. All membrane-localized enzymes are coloured dark green in the image. First, dihydroxyacetone phosphate (or glycerone phosphate) from glycolysis is used by the cytosolic enzyme glycerol-3-phosphate dehydrogenase [NAD(+)] to synthesize sn-glycerol 3-phosphate. Second, the mitochondrial outer membrane enzyme glycerol-3-phosphate acyltransferase esterifies an acyl-group to the sn-1 position of sn-glycerol 3-phosphate to form 1-acyl-sn-glycerol 3-phosphate (lysophosphatidic acid or LPA). Third, the enzyme 1-acyl-sn-glycerol-3-phosphate acyltransferase converts LPA into phosphatidic acid (PA or 1,2-diacyl-sn-glycerol 3-phosphate) by esterifying an acyl-group to the sn-2 position of the glycerol backbone. PA is then transferred to the inner mitochondrial membrane to continue cardiolipin synthesis. Fourth, magnesium-dependent phosphatidate cytidylyltransferase catalyzes the conversion of PA into CDP-diacylglycerol. Fifth, CDP-diacylglycerol--glycerol-3-phosphate 3-phosphatidyltransferase synthesizes phosphatidylglycerophosphate (PGP). Sixth, phosphatidylglycerophosphatase and protein-tyrosine phosphatase dephosphorylates PGP to form phosphatidylglycerol (PG). Last, cardiolipin synthase catalyzes the synthesis of cardiolipin by transferring a phosphatidyl group from a second CDP-diacylglycerol to PG. It requires a divalent metal cation cofactor.

Reactions among these elements:
1. Dihydroxyacetone phosphate + NADH => Glycerol 3-phosphate + NAD; catalyst: Glycerol-3-phosphate dehydrogenase [NAD(+)], cytoplasmic (GPD1)

Proteins:
Glycerol-3-phosphate dehydrogenase [NAD(+)], cytoplasmic (GPD1, P21695); 1-Acyl-sn-glycerol-3-phosphate acyltransferase epsilon (AGPAT5, Q9NUQ2); Phosphatidate cytidylyltransferase 2 (CDS2, O95674); CDP-diacylglycerol--glycerol-3-phosphate 3-phosphatidyltransferase, mitochondrial (PGS1, Q32NB8); Phosphatidylglycerophosphatase and protein-tyrosine phosphatase 1 (PTPMT1, Q8WUK0); Cardiolipin synthase (CRLS1, Q9UJA2); Glycerol-3-phosphate acyltransferase

Genes in the diagram:
GPAM

Metabolites:
Coenzyme A; Cytidine monophosphate; Cytidine triphosphate; Dihydroxyacetone phosphate; Glycerol 3-phosphate; Hydrogen Ion; Isotridecanoyl-CoA; NAD; NADH; PG(16:0/16:0); Phosphate; Pyrophosphate; Tridecanoyl-CoA; Water

References:
PMID 16678169, PMID 21173190, PMID 22409430, PMID 18238778, PMID 16460752, PMID 24549054, PMID 7772607, PMID 14702039, PMID 17974005